SRR9220462.asm1 (Gibbons-Lab/2021_microbiome_course_data): Amino acid metabolism: Valine, Leucine and Isoleucine biosynthesis
Organism: an organism or community that the file does not name
3 reactions and 3 genes.
The model file names no subsystems; reactions are grouped by the subsystem or pathway that their identifiers have in BiGG, VMH, KEGG or MetaCyc, so a group may be only a fragment of its pathway.

1. Acetolactate synthase (step 2)
   2-(alpha-Hydroxyethyl)thiamine diphosphate + Pyruvate -> (S)-2-Acetolactate + Thiamine diphosphate  (cytosol)
   Genes: k141_193_12 or k141_299_70

2. Ketol-acid reductoisomerase
   (S)-2-Aceto-2-hydroxybutanoate -> (R)-3-Hydroxy-3-methyl-2-oxopentanoate  (cytosol)
   Genes: k141_299_69

3. Ketol-acid reductoisomerase, (R)-2,3-Dihydroxy-3-methylpentanoate forming
   (R)-3-Hydroxy-3-methyl-2-oxopentanoate + H+ + NADPH -> (R)-2,3-Dihydroxy-3-methylpentanoate + NADP+  (cytosol)
   Genes: k141_299_69

Genes: k141_193_12, k141_299_70, k141_299_69